Fatty Acid Biosynthesis (SMP0429700)

Organism: Aeromonas caviae Ae398
Category: Metabolite Pathway / Metabolic
Propagated by homology from SMP0000919

Summary
The fatty acid biosynthesis starts from acetyl-CoA reacting either with a holo-[acp] through a 3-oxoacyl-[acp] synthase 3 resulting in an acetyl-[acp] or react with hydrogen carbonate through an ATP driven acetyl-CoA carboxylase resulting in a malonyl-CoA. Malonyl-CoA reacts with a holo-acp] through a malonyl-CoA-ACP transacylase resulting in a malonyl-[acp]. This compound can react with a KASI protein resulting in an acetyl-[acp]. A malonyl-[acp] can also react with an acetyl-[acp] through KASI and KASII or with acetyl-CoA through a beta-ketoacyl-ACP synthase to produce an acetoacetyl-[acp]. An acetoacetyl-[acp] is also known as a 3-oxoacyl-[acp]. A 3-oxoacyl-[acp] is reduced through a NDPH mediated 3-oxoacyl-[acp] reductase resulting in a (3R)-3-hydroxyacyl-[acp] (R3 hydroxydecanoyl-[acp]) which can either join the fatty acid metabolism, be dehydrated by an 3R-hydroxymyristoyl-[acp] dehydratase to produce a trans-2-enoyl-[acp] or be dehydrated by a hydroxydecanoyl-[acp] to produce a trans-delta2 decenoyl-[acp]. Trans-2-enoyl-[acp] is reduced by a NADH driven enoyl-[acp] reductase resulting in a 2,3,4-saturated fatty acyl-[acp]. This product then reacts with malonyl-[acp] through KASI and KASII resulting in a holo-acyl carrier protein and a 3- oxoacyl-[acp]. Trans-delta2 decenoyl-[acp] reacts with a 3-hydroxydecanoyl-[acp] dehydrase producing a cis-delta 3-decenoyl-ACP. This product then reacts with KASI to produce a 3-oxo-cis-delta5-dodecenoyl-[acp], which in turn is reduced by a NADPH driven 3-oxoacyl-[acp] resulting in a 3R-hydroxy cis delta5-dodecenoyl-acp. This product is dehydrated by a (3R)-hydroxymyristoyl-[acp] dehydratase resulting in a trans-delta 3- cis-delta 5-dodecenoyl-[acp] which in turn is reduced by a NADH driven enoyl-[acp] reductase resulting in a cis-delta5-dodecenoyl-acp which becomes a metabolite of fatty acid metabolism